output_orthofinder_from_IAI1 (PaulineGHG/aucomana): C4 photosynthetic carbon assimilation cycle, PEPCK type
Organism: an organism or community that the file does not name
7 reactions and 6 genes.

1. aspartate aminotransferase, PLP-dependent
   L-aspartate + 2-oxoglutarate ⇌ oxaloacetate + L-glutamate  (cytosol)
   Genes: CP000802_1_1032

2. aspartate aminotransferase, PLP-dependent
   2-oxoglutarate + L-aspartate ⇌ oxaloacetate + L-glutamate  (cytosol)
   Genes: CP000802_1_1032

3. putative fused malic enzyme oxidoreductase; putative phosphotransacetylase
   (S)-malate + NADP+ ⇌ H+ + NADPH + oxaloacetate  (cytosol)
   Genes: CP000802_1_2581

4. phosphoenolpyruvate carboxykinase
   oxaloacetate + ATP → phosphoenolpyruvate + ADP + CO2  (cytosol)
   Genes: CP000802_1_3602

5. phosphoenolpyruvate carboxylase
   phosphoenolpyruvate + hydrogencarbonate → phosphate + oxaloacetate  (cytosol)
   Genes: CP000802_1_4189

6. putative fused malic enzyme oxidoreductase; putative phosphotransacetylase
   (S)-malate + NADP+ → pyruvate + CO2 + NADPH  (cytosol)
   Genes: CP000802_1_2581

7. carbonic anhydrase
   hydrogencarbonate + H+ ⇌ CO2 + H2O  (cytosol)
   Genes: (CP000802_1_0130) or (CP000802_1_0404)